Sulfur metabolism in Leptospira borgpetersenii serovar Hardjo-bovis (strain JB197)
Subsystem of Path2Models BMID000000140308, a genome-scale metabolic model of Leptospira borgpetersenii serovar Hardjo-bovis (strain JB197). It holds 10 reactions and 9 genes.
The model assigns no subsystems; reactions are grouped by the KEGG pathway of their KEGG reaction, so a group may be only a fragment of its pathway. Arrows are two-way because the pipeline did not curate directions.

1. O3-acetyl-L-serine:hydrogen-sulfide 2-amino-2-carboxyethyltransferase (MNXR30965_i), EC 2.5.1.47, 2.5.1.49, 2.5.1.65, 4.2.99.8
   acetate + L-cysteine zwitterion <-> O-acetyl-L-serine zwitterion + hydrogen sulfide  (intracellular)
   Genes: LBJ_1097 or LBJ_1227 or LBJ_1911

2. acetyl-CoA:L-serine O-acetyltransferase (MNXR4808_i), EC 2.3.1.30
   CoA + O-acetyl-L-serine zwitterion <-> acetyl-CoA(4-) + L-serine  (intracellular)
   Genes: LBJ_0053

3. O4-succinyl-L-homoserine:hydrogen sulfide S-(3-amino-3-carboxypropyl)transferase (MNXR32404_i), EC 2.5.1.-, 2.5.1.48, 4.2.99.9
   O-succinyl-L-homoserinate(1-) + hydrogen sulfide <-> homocysteine zwitterion + succinate(2-)  (intracellular)
   Genes: LBJ_0092

4. hydrogen-sulfide:NADP+ oxidoreductase (MNXR32737_i), EC 1.8.1.2, 1.8.2.2
   3 H2O + 3 NADP(+) + hydrogen sulfide <-> 3 H(+) + 3 NADPH + HSO(3)(-)  (intracellular)
   Genes: LBJ_2837

5. adenosine 3',5'-bisphosphate,sulfite:oxidized-thioredoxin oxidoreductase (3'-phosphoadenosine-5'-phosphosulfate -forming) (MNXR4102_i), EC 1.8.4.8
   H(+) + thioredoxin disulfide + adenosine 3',5'-bisphosphate + HSO(3)(-) <-> thioredoxin + 3'-phosphoadenosine-5'-phosphosulfate  (intracellular)
   Genes: LBJ_2842

6. Hydrogen-sulfide:ferredoxin oxidoreductase (MNXR56739_i), EC 1.8.7.1
   8 H(+) + 3 reduced ferredoxin + HSO(3)(-) <-> 3 oxidized ferredoxin + 3 H2O + hydrogen sulfide  (intracellular)
   Genes: LBJ_2837

7. hydrogen-sulfide:acceptor oxidoreductase (MNXR56720_i), EC 1.8.99.1
   3 H2O + hydrogen sulfide + an oxidized electron acceptor <-> 6 H(+) + AH2 + HSO(3)(-)  (intracellular)
   Genes: LBJ_2837

8. ATP:sulfate adenylyltransferase (MNXR4764_i), EC 2.7.7.4
   H(+) + ATP + sulfate <-> diphosphate(3-) + adenosine 5'-phosphosulfate  (intracellular)
   Genes: LBJ_2840 or LBJ_2841

9. ADP:sulfate adenylyltransferase (MNXR4859_i), EC 2.7.7.5
   H(+) + sulfate + ADP <-> adenosine 5'-phosphosulfate + phosphate  (intracellular)
   Genes: LBJ_2840 or LBJ_2841

10. Adenylylsulfate sulfohydrolase (MNXR5457_i), EC 3.6.2.1
   H2O + adenosine 5'-phosphosulfate <-> 2 H(+) + AMP + sulfate  (intracellular)
   Genes: LBJ_2840 or LBJ_2841